A KEGG organism pathway
Organism: Sphingobium sp. JS3065 (Prokaryotes > Bacteria > Alphaproteobacteria > Sphingobium)
Genes are placed on KEGG's reference pathway by orthology. The organism may not use every step.
Only part of this genome's gene assignments is listed here.

## Reactions
L-Alanine <=> D-Alanine (R00401, EC 5.1.1.1). Catalysed by alanine racemase: alr (NUH86_05910).
D-Glutamine => D-Glutamate. D-Glutamine + H2O <=> D-Glutamate + Ammonia (R01579, EC 3.5.1.2). Catalysed by phosphoribosylformylglycinamidine synthase subunit PurQ / glutaminase: purQ (NUH86_08650).
D-Glutamate => UDP-N-acetylmuramoyl-L-alanyl-D-glutamate. ATP + UDP-N-acetylmuramoyl-L-alanine + D-Glutamate <=> ADP + Orthophosphate + UDP-N-acetylmuramoyl-L-alanyl-D-glutamate (R02783, EC 6.3.2.9). Catalysed by UDP-N-acetylmuramoylalanine--D-glutamate ligase: murD (NUH86_10400).
L-Glutamate <=> D-Glutamate (R00260, EC 5.1.1.3). Catalysed by glutamate racemase: murI (NUH86_05820).
LL-2,6-Diaminoheptanedioate <=> meso-2,6-Diaminoheptanedioate (R02735, EC 5.1.1.7). Catalysed by diaminopimelate epimerase: dapF (NUH86_12065).

This pathway is D-Amino acid metabolism - Sphingobium sp. JS3065.
KEGG pathway spjs00470
Class: Metabolism > Metabolism of other amino acids
